AGORA2 Escherichia coli KTE115: Purine synthesis
Organism: Escherichia coli KTE115
13 reactions and 14 genes.

1. adenylsuccinate lyase, EC 4.3.2.2
   N6-(1,2-Dicarboxyethyl)-AMP ⇌ AMP + Fumarate  (cytosol)
   Genes: (A1Y1_RS17830 or WP_000423742.1) or (WP_000423742.1 or A1Y1_RS17830)
   Rhea 16856; KEGG R01083; MetaNetX MNXR95493

2. adenylosuccinate lyase, EC 4.3.2.2
   (S)-2-[5-Amino-1-(5-phospho-D-ribosyl)imidazole-4-carboxamido]succinate ⇌ 5-Amino-1-(5-Phospho-D-ribosyl)imidazole-4-carboxamide + Fumarate  (cytosol)
   Genes: (WP_000423742.1 or A1Y1_RS17830) or (WP_000423742.1 or A1Y1_RS17830)
   MetaNetX MNXR95494

3. Phosphoribosylaminoimidazolecarboxamide Formyltransferase, EC 2.1.2.3
   10-Formyltetrahydrofolate + 5-Amino-1-(5-Phospho-D-ribosyl)imidazole-4-carboxamide ⇌ 5-Formamido-1-(5-phospho-D-ribosyl)imidazole-4-carboxamide + 5,6,7,8-Tetrahydrofolate  (cytosol)
   Genes: 1182707.3.4354_12.peg
   Rhea 22195; KEGG R04560; MetaNetX MNXR95639

4. IMP Cyclohydrolase, EC 2.1.2.3, 3.5.4.10
   H2O + IMP ⇌ 5-Formamido-1-(5-phospho-D-ribosyl)imidazole-4-carboxamide  (cytosol)
   Genes: 1182707.3.4354_12.peg
   Rhea 18448; KEGG R01127; MetaNetX MNXR100783

5. Glutamine Phosphoribosyldiphosphate Amidotransferase, EC 2.4.2.14
   L-glutamine + H2O + 5-Phospho-alpha-D-ribose 1-diphosphate → L-glutamate + Diphosphate + 5-Phospho-beta-D-ribosylamine  (cytosol)
   Genes: 1182707.3.2559.peg
   Rhea 14908; KEGG R01072; MetaNetX MNXR100287

6. phosphoribosylglycinamide synthetase, EC 6.3.4.13
   ATP + Glycine + 5-Phospho-beta-D-ribosylamine → ADP + N1-(5-Phospho-D-ribosyl)glycinamide + H+ + phosphate  (cytosol)
   Genes: 1182707.3.4353.peg
   MetaNetX MNXR69784

7. phosphoribosylglycinamide formyltransferase, irreversible, EC 2.1.2.2
   10-Formyltetrahydrofolate + N1-(5-Phospho-D-ribosyl)glycinamide → N2-Formyl-N1-(5-phospho-D-ribosyl)glycinamide + H+ + 5,6,7,8-Tetrahydrofolate  (cytosol)
   Genes: 1182707.3.2003_4.peg or 1182707.3.2722_3.peg
   MetaNetX MNXR2551

8. Phosphoribosylformylglycinamidine Synthase, EC 6.3.5.3
   ATP + N2-Formyl-N1-(5-phospho-D-ribosyl)glycinamide + L-glutamine + H2O → ADP + 2-(Formamido)-N1-(5-phospho-D-ribosyl)acetamidine + L-glutamate + H+ + phosphate  (cytosol)
   Genes: 1182707.3.2783_5_6.peg or 1182707.3.2783_5_6.peg
   MetaNetX MNXR103165

9. phosphoribosylaminoimidazole synthase, EC 6.3.3.1
   ATP + 2-(Formamido)-N1-(5-phospho-D-ribosyl)acetamidine → ADP + 5-amino-1-(5-phospho-D-ribosyl)imidazole + 2 H+ + phosphate  (cytosol)
   Genes: 1182707.3.2721_8.peg
   MetaNetX MNXR103157

10. Phosphoribosylaminoimidazole carboxylase, EC 4.1.1.21
   5-amino-1-(5-phospho-D-ribosyl)imidazole + ATP + Bicarbonate → 5-amino-1-(5-phospho-D-ribosyl)imidazole-4-carboxylate + ADP + H+ + phosphate  (cytosol)
   Genes: 1182707.3.452_9.peg
   MetaNetX MNXR79878

11. phosphoribosylaminoimidazolesuccinocarboxamide synthase, EC 6.3.2.6
   5-amino-1-(5-phospho-D-ribosyl)imidazole-4-carboxylate + L-aspartate + ATP → (S)-2-[5-Amino-1-(5-phospho-D-ribosyl)imidazole-4-carboxamido]succinate + ADP + H+ + phosphate  (cytosol)
   Genes: 1182707.3.2698_10.peg
   MetaNetX MNXR103158

12. GAR transformylase-T, EC 2.1.2.-
   ATP + Formate + N1-(5-Phospho-D-ribosyl)glycinamide → ADP + N2-Formyl-N1-(5-phospho-D-ribosyl)glycinamide + H+ + phosphate  (cytosol)
   Genes: WP_001551236.1 or A1Y1_RS14065
   MetaNetX MNXR2552

13. Insosine Kinase, EC 2.7.1.73
   ATP + Inosine → ADP + H+ + IMP  (cytosol)
   Genes: A1Y1_RS21680
   Rhea 21143; KEGG R01131; MetaNetX MNXR100845

Genes: A1Y1_RS17830, WP_000423742.1, 1182707.3.4354_12.peg, 1182707.3.452_9.peg, 1182707.3.2003_4.peg, 1182707.3.2722_3.peg, WP_001551236.1, A1Y1_RS14065, 1182707.3.2559.peg, A1Y1_RS21680, 1182707.3.4353.peg, 1182707.3.2721_8.peg, 1182707.3.2698_10.peg, 1182707.3.2783_5_6.peg